# De Novo Triacylglycerol Biosynthesis TG(i-20:0/10:0/12:0) (SMP0039838, PW040742)

Organism: Homo sapiens
Category: Metabolic

## Summary
A triglyceride (TG, triacylglycerol, TAG, or triacylglyceride) is an ester derived from glycerol and three fatty acids. Triglycerides are the main constituents of body fat in humans and other animals, as well as vegetable fat. They are also present in the blood to enable the bidirectional transference of adipose fat and blood glucose from the liver, and are a major component of human skin oils. (Wikipedia) De novo biosynthesis of triglycerides is also known as the phosphatidic acid pathway, and it is mainly associated with the liver and adipose tissue. All membrane-localized enzymes are coloured dark green in the image. First, dihydroxyacetone phosphate (or glycerone phosphate) from glycolysis is used by the cytosolic enzyme glycerol-3-phosphate dehydrogenase [NAD(+)] to synthesize sn-glycerol 3-phosphate. Second, the mitochondrial outer membrane enzyme glycerol-3-phosphate acyltransferase esterifies an acyl-group to the sn-1 position of sn-glycerol 3-phosphate to form 1-acyl-sn-glycerol 3-phosphate (lysophosphatidic acid or LPA). The next three steps are localized to the endoplasmic reticulum membrane. The enzyme 1-acyl-sn-glycerol-3-phosphate acyltransferase converts LPA into phosphatidic acid (1,2-diacyl-sn-glycerol 3-phosphate) by esterifying an acyl-group to the sn-2 position of the glycerol backbone. Next, magnesium-dependent phosphatidate phosphatase catalyzes the conversion of phosphatidic acid into diacylglycerol. Last, the enzyme diacylglycerol O-acyltransferase synthesizes triacylglycerol from diacylglycerol and a fatty acyl-CoA.

## Reactions and transport
1. NADH + Dihydroxyacetone phosphate + Hydrogen Ion => NAD + Glycerol 3-phosphate; catalyst: Glycerol-3-phosphate dehydrogenase [NAD(+)], cytoplasmic (GPD1)
2. Isoeicosanoyl-CoA + Glycerol 3-phosphate => Coenzyme A + LPA(i-20:0/0:0); catalyst: Glycerol-3-phosphate acyltransferase 1, mitochondrial (GPAM)
3. LPA(i-20:0/0:0) + Decanoyl-CoA => Coenzyme A + PA(i-20:0/10:0); catalyst: 1-acyl-sn-glycerol-3-phosphate acyltransferase alpha (AGPAT1)
4. Water + PA(i-20:0/10:0) => DG(i-20:0/10:0/0:0) + Phosphate; catalyst: Phosphatidate phosphatase LPIN1 (LPIN1)
5. DG(i-20:0/10:0/0:0) + Lauroyl-CoA => Coenzyme A + TG(i-20:0/10:0/12:0); catalyst: Diacylglycerol O-acyltransferase 1 (DGAT1)

## Linked pathways
Glycolysis via Dihydroxyacetone phosphate

## Proteins
Glycerol-3-phosphate acyltransferase 1, mitochondrial (GPAM, Q9HCL2); Glycerol-3-phosphate dehydrogenase [NAD(+)], cytoplasmic (GPD1, P21695); 1-acyl-sn-glycerol-3-phosphate acyltransferase alpha (AGPAT1, Q99943); Diacylglycerol O-acyltransferase 1 (DGAT1, O75907); Phosphatidate phosphatase LPIN1 (LPIN1, Q14693)

## Metabolites
Coenzyme A; DG(i-20:0/10:0/0:0); Decanoyl-CoA; Dihydroxyacetone phosphate; Glycerol 3-phosphate; Hydrogen Ion; Isoeicosanoyl-CoA; LPA(i-20:0/0:0); Lauroyl-CoA; NAD; NADH; PA(i-20:0/10:0); Phosphate; TG(i-20:0/10:0/12:0); Water

## References
PMID 18238778, PMID 21873652, PMID 16214399, PMID 8944226, PMID 24549054, PMID 7772607, PMID 14702039, PMID 17974005